One subsystem of Achromobacter xylosoxidans GCF_001641525.1 (cristalzucsd/Achromobacter_xylosoxidans), a genome-scale metabolic model of Achromobacter xylosoxidans: 110 reactions and 52 genes.
The model file names no subsystems; reactions are grouped by the subsystem or pathway that their identifiers have in BiGG, VMH, KEGG or MetaCyc, so a group may be only a fragment of its pathway.

- D-Glucosamine 1-phosphate <-> D-Glucosamine 6-phosphate in the cytoplasm. Phosphoglucosamine mutase (EC 5.4.2.10), encoded by G_WP_063953130__46__1.
- H+ + UTP + D-Glucose 1-phosphate -> Diphosphate + UDPglucose in the cytoplasm. UTP-glucose-1-phosphate uridylyltransferase (irreversible) (EC 2.7.7.9, 2.7.7.64), encoded by G_WP_063953107__46__1.
- UDPglucose + Undecaprenyl phosphate <-> Undecaprenol-diphosphate-glucose + UMP in the cytoplasm. Undecaprenyl-phosphate glucose phosphotransferase, encoded by G_WP_063956219__46__1.
- 2 NAD+ + UDPglucose + H2O -> 3 H+ + 2 NADH + UDP-D-glucuronate in the cytoplasm. UDPglucose 6-dehydrogenase (EC 1.1.1.22), encoded by G_WP_063954072__46__1 or G_WP_081259700__46__1.
- D-Glucosamine 1-phosphate + Acetyl-CoA -> H+ + N-Acetyl-D-glucosamine 1-phosphate + CoA in the cytoplasm. Glucosamine-1-phosphate N-acetyltransferase (EC 2.3.1.4, 2.3.1.157), encoded by G_WP_063954070__46__1.
- H+ + N-Acetyl-D-glucosamine 1-phosphate + UTP -> Diphosphate + UDP-N-acetyl-D-glucosamine in the cytoplasm. UDP-N-acetylglucosamine diphosphorylase (EC 2.7.7.23), encoded by G_WP_063954070__46__1.
- Phosphoenolpyruvate + UDP-N-acetyl-D-glucosamine -> Phosphate + UDP-N-acetyl-3-O-(1-carboxyvinyl)-D-glucosamine in the cytoplasm. UDP-N-acetylglucosamine 1-carboxyvinyltransferase (EC 2.5.1.7), encoded by G_WP_056319089__46__1 or G_WP_063954079__46__1.
- H+ + UDP-N-acetyl-3-O-(1-carboxyvinyl)-D-glucosamine + NADPH -> UDP-N-acetylmuramate + NADP+ in the cytoplasm. UDP-N-acetylenolpyruvoylglucosamine reductase (EC 1.3.1.98), no gene assigned.
- UDP-N-acetylmuramate + ATP + L-Alanine -> H+ + ADP + Phosphate + UDP-N-acetylmuramoyl-L-alanine in the cytoplasm. UDP-N-acetylmuramoyl-L-alanine synthetase (EC 6.3.2.8), encoded by G_WP_063954567__46__1.
- ATP + UDP-N-acetylmuramoyl-L-alanine + D-Glutamate -> H+ + ADP + Phosphate + UDP-N-acetylmuramoyl-L-alanyl-D-glutamate in the cytoplasm. UDP-N-acetylmuramoyl-L-alanyl-D-glutamate synthetase (EC 6.3.2.9), encoded by G_WP_063954564__46__1.
- ATP + Meso-2,6-Diaminoheptanedioate + UDP-N-acetylmuramoyl-L-alanyl-D-glutamate -> H+ + ADP + Phosphate + UDP-N-acetylmuramoyl-L-alanyl-D-gamma-glutamyl-meso-2,6-diaminopimelate in the cytoplasm. UDP-N-acetylmuramoyl-L-alanyl-D-glutamyl-meso-2,6-diaminopimelate synthetase (EC 6.3.2.13), encoded by G_WP_063954562__46__1.
- ATP + UDP-N-acetylmuramoyl-L-alanyl-D-gamma-glutamyl-meso-2,6-diaminopimelate + D-Alanyl-D-alanine -> H+ + ADP + Phosphate + UDP-N-acetylmuramoyl-L-alanyl-D-glutamyl-meso-2,6-diaminopimeloyl-D-alanyl-D-alanine in the cytoplasm. UDP-N-acetylmuramoyl-L-alanyl-D-glutamyl-meso-2,6-diaminopimeloyl-D-alanyl-D-alanine synthetase (EC 6.3.2.10), encoded by G_WP_063954562__46__1.
- UDP-N-acetylmuramoyl-L-alanyl-D-glutamyl-meso-2,6-diaminopimeloyl-D-alanyl-D-alanine + Undecaprenyl phosphate -> UMP + Undecaprenyl-diphospho-N-acetylmuramoyl-L-alanyl-D-glutamyl-meso-2,6-diaminopimeloyl-D-alanyl-D-alanine in the cytoplasm. Phospho-N-acetylmuramoyl-pentapeptide-transferase (meso-2,6-diaminopimelate) (EC 2.7.8.13), encoded by G_WP_063954563__46__1.
- Undecaprenyl-diphospho-N-acetylmuramoyl-L-alanyl-D-glutamyl-meso-2,6-diaminopimeloyl-D-alanyl-D-alanine + UDP-N-acetyl-D-glucosamine -> H+ + Undecaprenyl-diphospho-N-acetylmuramoyl-(N-acetylglucosamine)-L-ala-D-glu-meso-2,6-diaminopimeloyl-D-ala-D-ala + UDP in the cytoplasm. UDP-N-acetylglucosamine-N-acetylmuramyl-(pentapeptide)pyrophosphoryl-undecaprenol N-acetylglucosamine transferase (EC 2.4.1.227), encoded by G_WP_063954566__46__1.
- UDP-N-acetyl-D-glucosamine + Undecaprenyl phosphate -> UMP + Undecaprenyl diphospho N-acetyl-glucosamine in the cytoplasm. UDP-N-acetylglucosamine:undecaprenylphosphate N-acetylglucosamine -1-phosphate transferase, encoded by G_WP_056325286__46__1.
- UDP-N-acetyl-D-glucosamine <-> UDP-N-acetyl-D-mannosamine in the cytoplasm. UDP-N-acetylglucosamine 2-epimerase (EC 5.1.3.14), encoded by G_WP_063952754__46__1.
- 2 NAD+ + UDP-N-acetyl-D-mannosamine + H2O -> 3 H+ + UDP-N-acetyl-D-mannosaminouronate + 2 NADH in the cytoplasm. UDP-N-acetyl-D-mannosamine oxidoreductase (EC 1.1.1.336), encoded by G_WP_155739390__46__1.
- H+ + D-Mannose 1-phosphate + GDP -> Phosphate + GDP-D-mannose in the cytoplasm. Mannose-1-phosphate guanylyltransferase (GDP) (EC 2.7.7.22), encoded by G_WP_063956215__46__1.
- GDP-D-mannose -> H2O + GDP-4-dehydro-6-deoxy-D-mannose in the cytoplasm. GDP-D-mannose dehydratase (EC 4.2.1.47), encoded by G_WP_056563310__46__1.
- GDP-4-dehydro-6-deoxy-D-mannose -> GDP-4-oxo-L-fucose in the cytoplasm. GDP-4-dehydro-6-deoxy-D-mannose epimerase (EC 5), encoded by G_WP_062839166__46__1.
- H+ + GDP-4-oxo-L-fucose + NADPH -> NADP+ + GDP-L-fucose in the cytoplasm. GDP-4-oxo-L-fucose reductase (EC 1.1.1.271), encoded by G_WP_062839166__46__1.
- 1D-myo-Inositol 1-phosphate + H2O -> Phosphate + Myo-Inositol in the cytoplasm. Myo-inositol 1-phosphatase (EC 3.1.3.25), encoded by G_WP_063954582__46__1 or G_WP_056323489__46__1.
- Hexadecanoate (n-C16:0) [periplasm] + H+ [periplasm] + ATP [cytoplasm] + CoA [cytoplasm] -> H+ [cytoplasm] + Diphosphate [cytoplasm] + Palmitoyl-CoA (n-C16:0CoA) [cytoplasm] + AMP [cytoplasm]. Fatty-acid-CoA ligase (hexadecanoate transport via vectoral Co-A coupling), encoded by G_WP_063954581__46__1 or G_WP_063953372__46__1 or G_WP_063953259__46__1 or G_WP_063956879__46__1 or G_WP_155739240__46__1 or G_WP_063955652__46__1 or G_WP_081259965__46__1 or G_WP_063956336__46__1 or G_WP_063956336__46__1 or G_WP_063956509__46__1 or G_WP_063955101__46__1.
- Palmitoyl-CoA (n-C16:0CoA) + H2O -> H+ + Hexadecanoate (n-C16:0) + CoA in the cytoplasm. Fatty-acid-CoA thioesterase (hexadecanoate) (EC 3.1.2.22, 3.1.2.2), encoded by G_WP_056319320__46__1.
- ATP + Hexadecanoate (n-C16:0) + Acyl carrier protein -> Diphosphate + AMP + Palmitoyl-ACP (n-C16:0ACP) in the cytoplasm. Acyl-[acyl-carrier-protein] synthetase  (n-C16:0) (EC 6.2.1.20), encoded by G_WP_003813816__46__1.
- H+ + Malonyl-[acyl-carrier protein] + Palmitoyl-ACP (n-C16:0ACP) -> 3-Oxooctadecanoyl-[acyl-carrier protein] + CO2 + Acyl carrier protein in the cytoplasm. 3-oxoacyl-[acyl-carrier-protein] synthase (n-C18:0) (EC 2.3.1.41), encoded by G_WP_063955843__46__1 or G_WP_063953678__46__1.
- H+ + NADPH + 3-Oxooctadecanoyl-[acyl-carrier protein] <-> (R)-3-Hydroxyoctadecanoyl-[acyl-carrier protein] + NADP+ in the cytoplasm. 3-oxoacyl-[acyl-carrier-protein] reductase (n-C18:0) (EC 1.1.1.100), encoded by G_WP_056321905__46__1 or G_WP_063955845__46__1.
- (R)-3-Hydroxyoctadecanoyl-[acyl-carrier protein] -> Trans-octadec-2-enoyl-[acyl-carrier protein] + H2O in the cytoplasm. 3-hydroxyacyl-[acyl-carrier-protein] dehydratase (n-C18:0) (EC 4.2.1.61, 4.2.1.-, 2.3.1.-), encoded by fabZ.
- H+ + Trans-octadec-2-enoyl-[acyl-carrier protein] + NADH -> NAD+ + Octadecanoyl-ACP (n-C18:0ACP) in the cytoplasm. Enoyl-[acyl-carrier-protein] reductase (NADH) (n-C18:0) (EC 1.3.1.9), encoded by G_WP_063951977__46__1 or G_WP_063954902__46__1 or G_WP_063953231__46__1.
- H+ + Trans-octadec-2-enoyl-[acyl-carrier protein] + NADPH -> NADP+ + Octadecanoyl-ACP (n-C18:0ACP) in the cytoplasm. Enoyl-[acyl-carrier-protein] reductase (NADPH) (n-C18:0) (EC 1.3.1.10), encoded by G_WP_063954524__46__1 or G_WP_081259771__46__1.
- ATP + Tetradecanoate (n-C14:0) + Acyl carrier protein -> Diphosphate + AMP + Myristoyl-ACP (n-C14:0ACP) in the cytoplasm. Acyl-[acyl-carrier-protein] synthetase (n-C14:0) (EC 6.2.1.20), encoded by G_WP_003813816__46__1.
- H+ + Malonyl-[acyl-carrier protein] + Myristoyl-ACP (n-C14:0ACP) -> 3-Oxohexadecanoyl-[acyl-carrier protein] + CO2 + Acyl carrier protein in the cytoplasm. 3-oxoacyl-[acyl-carrier-protein] synthase (n-C16:0) (EC 2.3.1.86), encoded by G_WP_063955965__46__1.
- H+ + NADPH + 3-Oxohexadecanoyl-[acyl-carrier protein] <-> NADP+ + R-3-hydroxypalmitoyl-[acyl-carrier protein] in the cytoplasm. 3-oxoacyl-[acyl-carrier-protein] reductase (n-C16:0) (EC 2.3.1.86, 2.3.1.-, 2.3.1.85, 1.1.1.100), encoded by G_WP_056321905__46__1.
- R-3-hydroxypalmitoyl-[acyl-carrier protein] -> Trans-Hexadec-2-enoyl-[acyl-carrier protein] + H2O in the cytoplasm. 3-hydroxyacyl-[acyl-carrier-protein] dehydratase (n-C16:0) (EC 2.3.1.85, 2.3.1.86, 4.2.1.61, 4.2.1.59, 2.3.1.-), encoded by fabZ.
- H+ + Trans-Hexadec-2-enoyl-[acyl-carrier protein] + NADH -> NAD+ + Palmitoyl-ACP (n-C16:0ACP) in the cytoplasm. Enoyl-[acyl-carrier-protein] reductase (NADH) (n-C16:0) (EC 1.3.1.9), encoded by G_WP_063951977__46__1 or G_WP_063954902__46__1 or G_WP_063953231__46__1.
- H+ + Trans-Hexadec-2-enoyl-[acyl-carrier protein] + NADPH -> NADP+ + Palmitoyl-ACP (n-C16:0ACP) in the cytoplasm. Enoyl-[acyl-carrier-protein] reductase (NADPH) (n-C16:0) (EC 1.3.1.10), encoded by G_WP_063953231__46__1.
- ATP + Tetradecenoate (n-C14:1) + Acyl carrier protein -> Cis-tetradec-7-enoyl-[acyl-carrier protein] (n-C14:1) + Diphosphate + AMP in the cytoplasm. Acyl-[acyl-carrier-protein] synthetase  (n-C14:1) (EC 6.2.1.20), encoded by G_WP_003813816__46__1.
- H+ + Cis-tetradec-7-enoyl-[acyl-carrier protein] (n-C14:1) + Malonyl-[acyl-carrier protein] -> 3-oxo-cis-palm-9-eoyl-[acyl-carrier protein] + CO2 + Acyl carrier protein in the cytoplasm. 3-oxoacyl-[acyl-carrier-protein] synthase (n-C16:1) (EC 2.3.1.41), encoded by G_WP_063955843__46__1 or G_WP_063953678__46__1.
- H+ + 3-oxo-cis-palm-9-eoyl-[acyl-carrier protein] + NADPH -> (R)-3-hydroxy-cis-palm-9-eoyl-[acyl-carrier protein] + NADP+ in the cytoplasm. 3-oxoacyl-[acyl-carrier-protein] reductase (n-C16:1) (EC 1.1.1.100), encoded by G_WP_056321905__46__1 or G_WP_063955845__46__1.
- (R)-3-hydroxy-cis-palm-9-eoyl-[acyl-carrier protein] -> Trans-3-cis-9-palmitoleoyl-[acyl-carrier protein] + H2O in the cytoplasm. 3-hydroxyacyl-[acyl-carrier-protein] dehydratase (n-C16:1) (EC 4.2.1.61), encoded by fabZ.
- H+ + Trans-3-cis-9-palmitoleoyl-[acyl-carrier protein] + NADH -> NAD+ + Cis-hexadec-9-enoyl-[acyl-carrier protein] (n-C16:1) in the cytoplasm. Enoyl-[acyl-carrier-protein] reductase (NADH) (n-C16:1) (EC 1.3.1.9), encoded by G_WP_063951977__46__1 or G_WP_063954902__46__1 or G_WP_063953231__46__1.
- H+ + Cis-hexadec-9-enoyl-[acyl-carrier protein] (n-C16:1) + Malonyl-[acyl-carrier protein] -> 3-oxo-cis-vacc-11-enoyl-[acyl-carrier protein] + CO2 + Acyl carrier protein in the cytoplasm. 3-oxoacyl-[acyl-carrier-protein] synthase (n-C18:1) (EC 2.3.1.179), encoded by G_WP_063955965__46__1.
- H+ + 3-oxo-cis-vacc-11-enoyl-[acyl-carrier protein] + NADPH -> NADP+ + (R)-3-hydroxy-cis-vacc-11-enoyl-[acyl-carrier protein] in the cytoplasm. 3-oxoacyl-[acyl-carrier-protein] reductase (n-C18:1) (EC 1.1.1.100), encoded by G_WP_056321905__46__1 or G_WP_063955845__46__1.
- (R)-3-hydroxy-cis-vacc-11-enoyl-[acyl-carrier protein] -> Trans-3-cis-11-vacceoyl-[acyl-carrier protein] + H2O in the cytoplasm. 3-hydroxyacyl-[acyl-carrier-protein] dehydratase (n-C18:1) (EC 4.2.1.61), encoded by fabZ.
- H+ + Trans-3-cis-11-vacceoyl-[acyl-carrier protein] + NADH -> NAD+ + Cis-octadec-11-enoyl-[acyl-carrier protein] (n-C18:1) in the cytoplasm. Enoyl-[acyl-carrier-protein] reductase (NADH) (n-C18:1) (EC 1.3.1.9), encoded by G_WP_063951977__46__1 or G_WP_063954902__46__1 or G_WP_063953231__46__1.
- H+ + Trans-3-cis-11-vacceoyl-[acyl-carrier protein] + NADPH -> NADP+ + Cis-octadec-11-enoyl-[acyl-carrier protein] (n-C18:1) in the cytoplasm. Enoyl-[acyl-carrier-protein] reductase (NADPH) (n-C18:1) (EC 1.3.1.10), encoded by G_WP_063953231__46__1.
- Hexadecenoate (n-C16:1) + ATP + Acyl carrier protein -> Cis-hexadec-9-enoyl-[acyl-carrier protein] (n-C16:1) + Diphosphate + AMP in the cytoplasm. Acyl-[acyl-carrier-protein] synthetase  (n-C16:1), encoded by G_WP_003813816__46__1.
- Octadecenoate (n-C18:1) + ATP + Acyl carrier protein -> Diphosphate + Cis-octadec-11-enoyl-[acyl-carrier protein] (n-C18:1) + AMP in the cytoplasm. Acyl-[acyl-carrier-protein] synthetase  (n-C18:1), encoded by G_WP_003813816__46__1.
- Octanoate (n-C8:0) + ATP + Acyl carrier protein -> Diphosphate + Octanoyl-ACP (n-C8:0ACP) + AMP in the cytoplasm. Acyl-[acyl-carrier-protein] synthetase  (n-C8:0) (EC 6.2.1.), encoded by G_WP_003813816__46__1 and G_WP_063953911__46__1.
- H+ + Octanoyl-ACP (n-C8:0ACP) + Malonyl-[acyl-carrier protein] -> 3-Oxodecanoyl-[acyl-carrier protein] + CO2 + Acyl carrier protein in the cytoplasm. 3-oxoacyl-[acyl-carrier-protein] synthase (n-C10:0) (EC 2.3.1.86), encoded by G_WP_063955965__46__1.
- H+ + 3-Oxodecanoyl-[acyl-carrier protein] + NADPH <-> NADP+ + (R)-3-Hydroxydecanoyl-[acyl-carrier protein] in the cytoplasm. 3-oxoacyl-[acyl-carrier-protein] reductase (n-C10:0) (EC 2.3.1.86, 2.3.1.-, 2.3.1.85, 1.1.1.100), encoded by G_WP_056321905__46__1 or G_WP_063955845__46__1.
- (R)-3-Hydroxydecanoyl-[acyl-carrier protein] -> Trans-Dec-2-enoyl-[acyl-carrier protein] + H2O in the cytoplasm. 3-hydroxyacyl-[acyl-carrier-protein] dehydratase (n-C10:0) (EC 2.3.1.85, 4.2.1.58, 4.2.1.60, 2.3.1.86, 4.2.1.61, 4.2.1.59, 2.3.1.-), encoded by fabZ.
- H+ + Trans-Dec-2-enoyl-[acyl-carrier protein] + NADH -> NAD+ + Decanoyl-ACP (n-C10:0ACP) in the cytoplasm. Enoyl-[acyl-carrier-protein] reductase (NADH) (n-C10:0) (EC 2.3.1.-), encoded by G_WP_063953231__46__1.
- H+ + Decanoyl-ACP (n-C10:0ACP) + Malonyl-[acyl-carrier protein] -> 3-Oxododecanoyl-[acyl-carrier protein] + CO2 + Acyl carrier protein in the cytoplasm. 3-oxoacyl-[acyl-carrier-protein] synthase (n-C12:0) (EC 2.3.1.86), encoded by G_WP_063955965__46__1.
- H+ + NADPH + 3-Oxododecanoyl-[acyl-carrier protein] <-> NADP+ + (R)-3-Hydroxydodecanoyl-[acyl-carrier protein] in the cytoplasm. 3-oxoacyl-[acyl-carrier-protein] reductase (n-C12:0) (EC 2.3.1.86, 2.3.1.-, 2.3.1.85, 1.1.1.100), encoded by G_WP_056321905__46__1.
- (R)-3-Hydroxydodecanoyl-[acyl-carrier protein] -> H2O + Trans-Dodec-2-enoyl-[acyl-carrier protein] in the cytoplasm. 3-hydroxyacyl-[acyl-carrier-protein] dehydratase (n-C12:0) (EC 2.3.1.85, 4.2.1.58, 4.2.1.60, 2.3.1.86, 4.2.1.61, 4.2.1.59, 2.3.1.-), encoded by fabZ.
- H+ + Trans-Dodec-2-enoyl-[acyl-carrier protein] + NADH -> NAD+ + Dodecanoyl-ACP (n-C12:0ACP) in the cytoplasm. Enoyl-[acyl-carrier-protein] reductase (NADH) (n-C12:0) (EC 2.3.1.-), encoded by G_WP_063953231__46__1.
- H+ + Dodecanoyl-ACP (n-C12:0ACP) + Malonyl-[acyl-carrier protein] -> 3-Oxotetradecanoyl-[acyl-carrier protein] + CO2 + Acyl carrier protein in the cytoplasm. 3-oxoacyl-[acyl-carrier-protein] synthase (n-C14:0) (EC 2.3.1.86), encoded by G_WP_063955965__46__1.
- H+ + NADPH + 3-Oxotetradecanoyl-[acyl-carrier protein] <-> NADP+ + (R)-3-Hydroxytetradecanoyl-[acyl-carrier protein] in the cytoplasm. 3-oxoacyl-[acyl-carrier-protein] reductase (n-C14:0) (EC 2.3.1.86, 2.3.1.-, 2.3.1.85, 1.1.1.100), encoded by G_WP_056321905__46__1.
- (R)-3-Hydroxytetradecanoyl-[acyl-carrier protein] -> H2O + Trans-Tetradec-2-enoyl-[acyl-carrier protein] in the cytoplasm. 3-hydroxyacyl-[acyl-carrier-protein] dehydratase (n-C14:0) (EC 2.3.1.85, 2.3.1.86, 4.2.1.61, 4.2.1.59, 2.3.1.-), encoded by fabZ.
- H+ + Trans-Tetradec-2-enoyl-[acyl-carrier protein] + NADPH -> NADP+ + Myristoyl-ACP (n-C14:0ACP) in the cytoplasm. Enoyl-[acyl-carrier-protein] reductase (NADPH) (n-C14:0) (EC 2.3.1.86), encoded by G_WP_063953231__46__1.
- H+ + Trans-Tetradec-2-enoyl-[acyl-carrier protein] + NADH -> NAD+ + Myristoyl-ACP (n-C14:0ACP) in the cytoplasm. Enoyl-[acyl-carrier-protein] reductase (NADH) (n-C14:0) (EC 2.3.1.-), encoded by G_WP_063953231__46__1.
- Octadecanoate (n-C18:0) + ATP + Acyl carrier protein -> Diphosphate + Octadecanoyl-ACP (n-C18:0ACP) + AMP in the cytoplasm. Acyl-[acyl-carrier-protein] synthetase  (n-C18:0) (EC 6.2.1.20), encoded by G_WP_003813816__46__1.
- ATP + Dodecanoate (n-C12:0) + Acyl carrier protein -> Diphosphate + Dodecanoyl-ACP (n-C12:0ACP) + AMP in the cytoplasm. Acyl-[acyl-carrier-protein] synthetase  (n-C12:0) (EC 6.2.1.), encoded by G_WP_003813816__46__1.
- Decanoate (n-C10:0) + ATP + Acyl carrier protein -> Diphosphate + Decanoyl-ACP (n-C10:0ACP) + AMP in the cytoplasm. Acyl-[acyl-carrier-protein] synthetase  (n-C10:0) (EC 6.2.1.20), encoded by G_WP_063952808__46__1.
- H+ + Trans-Dodec-2-enoyl-[acyl-carrier protein] + NADPH -> NADP+ + Dodecanoyl-ACP (n-C12:0ACP) in the cytoplasm. Enoyl-[acyl-carrier-protein] reductase (NADPH) (n-C12:0) (EC 2.3.1.86), encoded by G_WP_063953231__46__1.
- H+ + Trans-Dec-2-enoyl-[acyl-carrier protein] + NADPH -> NADP+ + Decanoyl-ACP (n-C10:0ACP) in the cytoplasm. Enoyl-[acyl-carrier-protein] reductase (NADPH) (n-C10:0) (EC 2.3.1.86), encoded by G_WP_063953231__46__1.
- H+ + Trans-3-cis-9-palmitoleoyl-[acyl-carrier protein] + NADPH -> Cis-hexadec-9-enoyl-[acyl-carrier protein] (n-C16:1) + NADP+ in the cytoplasm. Enoyl-[acyl-carrier-protein] reductase (NADPH) (n-C16:1) (EC 1.3.1.10), encoded by G_WP_063953231__46__1.
- H+ [periplasm] + ATP [cytoplasm] + Octadecanoate (n-C18:0) [periplasm] + CoA [cytoplasm] -> H+ [cytoplasm] + Diphosphate [cytoplasm] + Stearoyl-CoA (n-C18:0CoA) [cytoplasm] + AMP [cytoplasm]. Fatty-acid-CoA ligase (octadecanoate transport via vectoral Co-A coupling), encoded by G_WP_063954581__46__1 or G_WP_063953372__46__1 or G_WP_063953259__46__1 or G_WP_063956879__46__1 or G_WP_155739240__46__1 or G_WP_063955652__46__1 or G_WP_081259965__46__1 or G_WP_063956336__46__1 or G_WP_063956336__46__1 or G_WP_063956509__46__1 or G_WP_063955101__46__1.
- H2O + Stearoyl-CoA (n-C18:0CoA) -> H+ + Octadecanoate (n-C18:0) + CoA in the cytoplasm. Fatty-acid-CoA thioesterase (octadecanoate) (EC 3.1.2.2), encoded by G_WP_063953378__46__1.
- Undecaprenyl diphosphate + H2O -> H+ + Phosphate + Undecaprenyl phosphate in the cytoplasm. Undecaprenyl-diphosphatase, encoded by G_WP_056323512__46__1.
- Undecaprenyl diphosphate + H2O -> H+ + Undecaprenyl phosphate + Phosphate in the periplasm. Undecaprenyl-diphosphatase (periplasm), encoded by G_WP_056323512__46__1.
- H+ + Malonyl-[acyl-carrier protein] + Cis-dec-3-enoyl-[acyl-carrier protein] (n-C10:1) -> 3-oxo-cis-dodec-5-enoyl-[acyl-carrier protein] + CO2 + Acyl carrier protein in the cytoplasm. 3-oxoacyl-[acyl-carrier-protein] synthase (n-C12:1) (EC 2.3.1.41), encoded by G_WP_063955843__46__1 or G_WP_063953678__46__1.
- 3-oxo-cis-dodec-5-enoyl-[acyl-carrier protein] + H+ + NADPH -> NADP+ + (R)-3-hydroxy-cis-dodec-5-enoyl-[acyl-carrier protein] in the cytoplasm. 3-oxoacyl-[acyl-carrier-protein] reductase (n-C12:1) (EC 1.1.1.100), encoded by G_WP_056321905__46__1 or G_WP_063955845__46__1.
- (R)-3-hydroxy-cis-dodec-5-enoyl-[acyl-carrier protein] -> Trans-3-cis-5-dodecenoyl-[acyl-carrier protein] + H2O in the cytoplasm. 3-hydroxyacyl-[acyl-carrier-protein] dehydratase (n-C12:1) (EC 4.2.1.61), encoded by fabZ.
- H+ + Trans-3-cis-5-dodecenoyl-[acyl-carrier protein] + NADH -> NAD+ + Cis-dodec-5-enoyl-[acyl-carrier protein] (n-C12:1) in the cytoplasm. Enoyl-[acyl-carrier-protein] reductase (NADH) (n-C12:1) (EC 1.3.1.9), encoded by G_WP_063951977__46__1 or G_WP_063954902__46__1 or G_WP_063953231__46__1.
- H+ + Cis-dodec-5-enoyl-[acyl-carrier protein] (n-C12:1) + Malonyl-[acyl-carrier protein] -> CO2 + 3-oxo-cis-myristol-7-eoyl-[acyl-carrier protein] + Acyl carrier protein in the cytoplasm. 3-oxoacyl-[acyl-carrier-protein] synthase (n-C14:1) (EC 2.3.1.41), encoded by G_WP_063955843__46__1 or G_WP_063953678__46__1.
- H+ + NADPH + 3-oxo-cis-myristol-7-eoyl-[acyl-carrier protein] -> NADP+ + (R)-3-hydroxy-cis-myristol-7-eoyl-[acyl-carrier protein] in the cytoplasm. 3-oxoacyl-[acyl-carrier-protein] reductase (n-C14:1) (EC 1.1.1.100), encoded by G_WP_056321905__46__1 or G_WP_063955845__46__1.
- (R)-3-hydroxy-cis-myristol-7-eoyl-[acyl-carrier protein] -> Trans-3-cis-7-myristoleoyl-[acyl-carrier protein] + H2O in the cytoplasm. 3-hydroxyacyl-[acyl-carrier-protein] dehydratase (n-C14:1) (EC 4.2.1.61), encoded by fabZ.
- H+ + Trans-3-cis-7-myristoleoyl-[acyl-carrier protein] + NADH -> NAD+ + Cis-tetradec-7-enoyl-[acyl-carrier protein] (n-C14:1) in the cytoplasm. Enoyl-[acyl-carrier-protein] reductase (NADH) (n-C14:1) (EC 1.3.1.9), encoded by G_WP_063951977__46__1 or G_WP_063954902__46__1 or G_WP_063953231__46__1.
- H+ + Trans-3-cis-7-myristoleoyl-[acyl-carrier protein] + NADPH -> Cis-tetradec-7-enoyl-[acyl-carrier protein] (n-C14:1) + NADP+ in the cytoplasm. Enoyl-[acyl-carrier-protein] reductase (NADPH) (n-C14:1) (EC 1.3.1.10), encoded by G_WP_063953231__46__1.
- H+ + Trans-3-cis-5-dodecenoyl-[acyl-carrier protein] + NADPH -> NADP+ + Cis-dodec-5-enoyl-[acyl-carrier protein] (n-C12:1) in the cytoplasm. Enoyl-[acyl-carrier-protein] reductase (NADPH) (n-C12:1) (EC 1.3.1.10), encoded by G_WP_063953231__46__1.
- H+ + Acetoacetyl-ACP + NADPH <-> NADP+ + (3R)-3-Hydroxyacyl-[acyl-carrier protein] in the cytoplasm. 3-oxoacyl-[acyl-carrier-protein] reductase (n-C4:0) (EC 1.1.1.100), encoded by G_WP_056321905__46__1 or G_WP_063955845__46__1.
- (3R)-3-Hydroxyacyl-[acyl-carrier protein] -> H2O + But-2-enoyl-[acyl-carrier protein] in the cytoplasm. 3-hydroxyacyl-[acyl-carrier-protein] dehydratase (n-C4:0) (EC 4.2.1.58), encoded by fabZ.
- H+ + But-2-enoyl-[acyl-carrier protein] + NADH -> NAD+ + Butyryl-ACP (n-C4:0ACP) in the cytoplasm. Enoyl-[acyl-carrier-protein] reductase (NADH) (n-C4:0) (EC 2.3.1.-), encoded by G_WP_063953231__46__1.
- H+ + Butyryl-ACP (n-C4:0ACP) + Malonyl-[acyl-carrier protein] -> 3-Oxohexanoyl-[acyl-carrier protein] + CO2 + Acyl carrier protein in the cytoplasm. 3-oxoacyl-[acyl-carrier-protein] synthase (n-C6:0) (EC 2.3.1.86), encoded by G_WP_063955965__46__1.
- 3-Oxohexanoyl-[acyl-carrier protein] + H+ + NADPH <-> NADP+ + (R)-3-Hydroxyhexanoyl-[acyl-carrier protein] in the cytoplasm. 3-oxoacyl-[acyl-carrier-protein] reductase (n-C6:0) (EC 2.3.1.86, 2.3.1.-, 2.3.1.85, 1.1.1.100), encoded by G_WP_056321905__46__1 or G_WP_063955845__46__1.
- (R)-3-Hydroxyhexanoyl-[acyl-carrier protein] -> Trans-Hex-2-enoyl-[acyl-carrier protein] + H2O in the cytoplasm. 3-hydroxyacyl-[acyl-carrier-protein] dehydratase (n-C6:0) (EC 2.3.1.85, 4.2.1.58, 2.3.1.86, 4.2.1.59, 2.3.1.-), encoded by fabZ.
- H+ + Trans-Hex-2-enoyl-[acyl-carrier protein] + NADH -> Hexanoyl-ACP (n-C6:0ACP) + NAD+ in the cytoplasm. Enoyl-[acyl-carrier-protein] reductase (NADH) (n-C6:0) (EC 2.3.1.-), encoded by G_WP_063953231__46__1.
- H+ + Hexanoyl-ACP (n-C6:0ACP) + Malonyl-[acyl-carrier protein] -> CO2 + 3-Oxooctanoyl-[acyl-carrier protein] + Acyl carrier protein in the cytoplasm. 3-oxoacyl-[acyl-carrier-protein] synthase (n-C8:0) (EC 2.3.1.86), encoded by G_WP_063955965__46__1.
- H+ + NADPH + 3-Oxooctanoyl-[acyl-carrier protein] <-> (R)-3-Hydroxyoctanoyl-[acyl-carrier protein] + NADP+ in the cytoplasm. 3-oxoacyl-[acyl-carrier-protein] reductase (n-C8:0) (EC 2.3.1.86, 2.3.1.-, 2.3.1.85, 1.1.1.100), encoded by G_WP_056321905__46__1 or G_WP_063955845__46__1.
- (R)-3-Hydroxyoctanoyl-[acyl-carrier protein] -> Trans-Oct-2-enoyl-[acyl-carrier protein] + H2O in the cytoplasm. 3-hydroxyacyl-[acyl-carrier-protein] dehydratase (n-C8:0) (EC 2.3.1.85, 4.2.1.58, 2.3.1.86, 4.2.1.61, 4.2.1.59, 2.3.1.-), encoded by fabZ.
- H+ + Trans-Oct-2-enoyl-[acyl-carrier protein] + NADH -> NAD+ + Octanoyl-ACP (n-C8:0ACP) in the cytoplasm. Enoyl-[acyl-carrier-protein] reductase (NADH) (n-C8:0) (EC 2.3.1.-), encoded by G_WP_063953231__46__1.
- H+ + Trans-Oct-2-enoyl-[acyl-carrier protein] + NADPH -> NADP+ + Octanoyl-ACP (n-C8:0ACP) in the cytoplasm. Enoyl-[acyl-carrier-protein] reductase (NADPH) (n-C8:0) (EC 2.3.1.86), encoded by G_WP_063953231__46__1.
- H+ + Trans-Hex-2-enoyl-[acyl-carrier protein] + NADPH -> Hexanoyl-ACP (n-C6:0ACP) + NADP+ in the cytoplasm. Enoyl-[acyl-carrier-protein] reductase (NADPH) (n-C6:0) (EC 2.3.1.86), encoded by G_WP_063953231__46__1.
- H+ + NADPH + But-2-enoyl-[acyl-carrier protein] -> Butyryl-ACP (n-C4:0ACP) + NADP+ in the cytoplasm. Enoyl-[acyl-carrier-protein] reductase (NADPH) (n-C4:0) (EC 2.3.1.86), encoded by G_WP_063953231__46__1.
- H+ [periplasm] + ATP [cytoplasm] + Octanoate (n-C8:0) [periplasm] + CoA [cytoplasm] -> H+ [cytoplasm] + Octanoyl-CoA (n-C8:0CoA) [cytoplasm] + Diphosphate [cytoplasm] + AMP [cytoplasm]. Fatty-acid-CoA ligase (octanoate transport via vectoral Co-A coupling), encoded by G_WP_081259965__46__1.
- H+ [periplasm] + ATP [cytoplasm] + Hexanoate (n-C6:0) [periplasm] + CoA [cytoplasm] -> H+ [cytoplasm] + Diphosphate [cytoplasm] + Hexanoyl-CoA (n-C6:0CoA) [cytoplasm] + AMP [cytoplasm]. Fatty-acid-CoA ligase (hexanoate transport via vectoral Co-A coupling), encoded by G_WP_081259965__46__1.
- H+ [periplasm] + ATP [cytoplasm] + CoA [cytoplasm] + Decanoate (n-C10:0) [periplasm] -> H+ [cytoplasm] + Diphosphate [cytoplasm] + Decanoyl-CoA (n-C10:0CoA) [cytoplasm] + AMP [cytoplasm]. Fatty-acid-CoA ligase (decanoate transport via vectoral Co-A coupling), encoded by G_WP_081259965__46__1.
- H2O + Decanoyl-CoA (n-C10:0CoA) -> Decanoate (n-C10:0) + H+ + CoA in the cytoplasm. Fatty-acid-CoA thioesterase (decanoate) (EC 3.1.2.2), encoded by G_WP_063954900__46__1.
- H+ [periplasm] + ATP [cytoplasm] + Dodecanoate (n-C12:0) [periplasm] + CoA [cytoplasm] -> H+ [cytoplasm] + Dodecanoyl-CoA (n-C12:0CoA) [cytoplasm] + Diphosphate [cytoplasm] + AMP [cytoplasm]. Fatty-acid-CoA ligase (dodecanoate transport via vectoral Co-A coupling), encoded by G_WP_081259965__46__1.
- Dodecanoyl-CoA (n-C12:0CoA) + H2O -> H+ + Dodecanoate (n-C12:0) + CoA in the cytoplasm. Fatty-acid-CoA thioesterase (dodecanoate) (EC 3.1.2.2), no gene assigned.
- Octadecenoate (n-C18:1) [periplasm] + H+ [periplasm] + ATP [cytoplasm] + CoA [cytoplasm] -> H+ [cytoplasm] + Octadecenoyl-CoA (n-C18:1CoA) [cytoplasm] + Diphosphate [cytoplasm] + AMP [cytoplasm]. Fatty-acid-CoA ligase (octadecenoate transport via vectoral Co-A coupling), encoded by G_WP_081259965__46__1.
- H+ [periplasm] + ATP [cytoplasm] + Tetradecenoate (n-C14:1) [periplasm] + CoA [cytoplasm] -> H+ [cytoplasm] + Tetradecenoyl-CoA (n-C14:1CoA) [cytoplasm] + Diphosphate [cytoplasm] + AMP [cytoplasm]. Fatty-acid-CoA ligase (tetradecenoate transport via vectoral Co-A coupling), encoded by G_WP_081259965__46__1.
- H+ [periplasm] + ATP [cytoplasm] + CoA [cytoplasm] + Hexadecenoate (n-C16:1) [periplasm] -> H+ [cytoplasm] + Hexadecenoyl-CoA (n-C16:1CoA) [cytoplasm] + Diphosphate [cytoplasm] + AMP [cytoplasm]. Fatty-acid-CoA ligase (hexadecenoate transport via vectoral Co-A coupling), encoded by G_WP_081259965__46__1.
- Hexadecenoyl-CoA (n-C16:1CoA) + H2O -> H+ + Hexadecenoate (n-C16:1) + CoA in the cytoplasm. Fatty-acid-CoA thioesterase (hexadecenoate), encoded by G_WP_056319320__46__1.
- ATP + 2 D-Alanine <-> H+ + ADP + Phosphate + D-Alanyl-D-alanine in the cytoplasm. D-alanine-D-alanine ligase (reversible) (EC 6.3.2.4), encoded by G_WP_063954568__46__1.
- Isoprimeverose + H2O -> D-Glucose + D-Xylose in the cytoplasm. ?-D-xyloside xylohydrolase, encoded by G_WP_240622097__46__1.
- L-Glutamine + D-Fructose 6-phosphate -> L-Glutamate + D-Glucosamine 6-phosphate in the cytoplasm. Glutamine-fructose-6-phosphate transaminase (EC 2.6.1.16), encoded by G_WP_056320281__46__1.
- D-Glutamate <-> L-Glutamate in the cytoplasm. Glutamate racemase (EC 5.1.1.3), no gene assigned.

Genes: G_WP_063953130__46__1, G_WP_063954070__46__1, G_WP_056319089__46__1, G_WP_063954079__46__1, G_WP_003813816__46__1, G_WP_063954563__46__1, G_WP_063953107__46__1, G_WP_063954567__46__1, G_WP_056563310__46__1, G_WP_063956215__46__1, G_WP_063954582__46__1, G_WP_056323489__46__1, G_WP_155739390__46__1, G_WP_056325286__46__1, G_WP_063954581__46__1, G_WP_063953372__46__1, G_WP_063953259__46__1, G_WP_063956879__46__1, G_WP_155739240__46__1, G_WP_063955652__46__1, G_WP_081259965__46__1, G_WP_063956336__46__1, G_WP_063956509__46__1, G_WP_063955101__46__1, G_WP_056323512__46__1, G_WP_056319320__46__1, G_WP_063953911__46__1, G_WP_063955843__46__1, G_WP_063953678__46__1, G_WP_063951977__46__1, G_WP_063954902__46__1, G_WP_063953231__46__1, G_WP_056321905__46__1, G_WP_063955845__46__1, fabZ, G_WP_063954524__46__1, G_WP_081259771__46__1, G_WP_063955965__46__1, G_WP_063956219__46__1, G_WP_063954566__46__1, G_WP_063954562__46__1, G_WP_063954568__46__1, G_WP_063954564__46__1, G_WP_063954900__46__1, G_WP_062839166__46__1, G_WP_063954072__46__1, G_WP_081259700__46__1, G_WP_063952808__46__1, G_WP_240622097__46__1, G_WP_063953378__46__1, G_WP_056320281__46__1, G_WP_063952754__46__1

Subsystem: Cell Envelope Biosynthesis